One subsystem of AGORA2 Lactobacillus plantarum subsp plantarum ST III, a genome-scale metabolic model of Lactobacillus plantarum subsp plantarum ST III, version 2.01: 172 reactions and 68 genes (part 2 of 2).
Reactions are grouped by the subsystem they have in other AGORA2 strains.

88. isotetradecanoyl-Phosphatidylglycerophosphate phosphohydrolase, EC 3.1.3.27
   H2O + Phosphatidylglycerophosphate (12-methyltridecanoyl, iso-C14) → Phosphatidylglycerol (12-methyltridecanoyl, iso-C14) + phosphate  (cytoplasm)
   Genes: C7M33_RS04980

89. isopentadecanoyl-glycerol-3-phosphate O-acyltransferase, EC 2.3.1.15
   Glycerol 3-phosphate + H+ + fa3coa,Iso-C15:0 CoA Isopentadecanoyl-CoA → 1-isopentadecanoyl-sn-glycerol 3-phosphate (13-methyl-tetradecanoyl, iso-C15) + CoA  (cytoplasm)
   Genes: WP_024272607.1 or (LPST_RS07405 and LPST_RS06535)

90. isopentadecanoyl-1-acylglycerol-3-phosphate O-acyltransferase, EC 2.3.1.51
   1-isopentadecanoyl-sn-glycerol 3-phosphate (13-methyl-tetradecanoyl, iso-C15) + fa3coa,Iso-C15:0 CoA Isopentadecanoyl-CoA → CoA + H+ + 1,2-diisopentadecanoyl-sn-glycerol 3-phosphate (13-methyl-tetradecanoyl, iso-C15)  (cytoplasm)
   Genes: C7M33_RS14935 or LPST_RS08235

91. isopentadecanoyl-phosphatidate cytidylyltransferase, EC 2.7.7.41
   CTP + H+ + 1,2-diisopentadecanoyl-sn-glycerol 3-phosphate (13-methyl-tetradecanoyl, iso-C15) → CDP-1,2-diisopentadecanoylglycerol (13-methyl-tetradecanoyl, iso-C15) + Diphosphate  (cytoplasm)
   Genes: C7M33_RS14885 or LPST_RS08185

92. isopentadecanoyl-CDPdiacylglycerolsn-glycerol-3-phosphate 3-phosphatidyltransferase, EC 2.7.8.5
   CDP-1,2-diisopentadecanoylglycerol (13-methyl-tetradecanoyl, iso-C15) + Glycerol 3-phosphate → CMP + H+ + Phosphatidylglycerophosphate (13-methyltetradecanoyl, iso-C15)  (cytoplasm)
   Genes: pgsA or LPST_RS09625

93. isopentadecanoyl-Phosphatidylglycerophosphate phosphohydrolase, EC 3.1.3.27
   H2O + Phosphatidylglycerophosphate (13-methyltetradecanoyl, iso-C15) → Phosphatidylglycerol (13-methyltetradecanoyl, iso-C15) + phosphate  (cytoplasm)
   Genes: C7M33_RS04980

94. isohexadecanoyl-glycerol-3-phosphate O-acyltransferase, EC 2.3.1.15
   Glycerol 3-phosphate + H+ + fa6coa,Iso-C16:0 CoA Isohexadecanoyl-CoA → 1-isohexadecanoyl-sn-glycerol 3-phosphate (14-methyl-pentadecanoyl, iso-C16) + CoA  (cytoplasm)
   Genes: WP_024272607.1 or (LPST_RS07405 and LPST_RS06535)

95. isohexadecanoyl-1-acylglycerol-3-phosphate O-acyltransferase, EC 2.3.1.51
   1-isohexadecanoyl-sn-glycerol 3-phosphate (14-methyl-pentadecanoyl, iso-C16) + fa6coa,Iso-C16:0 CoA Isohexadecanoyl-CoA → CoA + H+ + 1,2-diisohexadecanoyl-sn-glycerol 3-phosphate (14-methyl-pentadecanoyl, iso-C16)  (cytoplasm)
   Genes: LPST_RS08235 or C7M33_RS14935

96. isohexadecanoyl-phosphatidate cytidylyltransferase, EC 2.7.7.41
   CTP + H+ + 1,2-diisohexadecanoyl-sn-glycerol 3-phosphate (14-methyl-pentadecanoyl, iso-C16) → CDP-1,2-diisohexadecanoylglycerol (14-methyl-pentadecanoyl, iso-C16) + Diphosphate  (cytoplasm)
   Genes: C7M33_RS14885 or LPST_RS08185

97. isohexadecanoyl-CDPdiacylglycerolsn-glycerol-3-phosphate 3-phosphatidyltransferase, EC 2.7.8.5
   CDP-1,2-diisohexadecanoylglycerol (14-methyl-pentadecanoyl, iso-C16) + Glycerol 3-phosphate → CMP + H+ + Phosphatidylglycerophosphate (14-methylpentadecanoyl, iso-C16)  (cytoplasm)
   Genes: pgsA or LPST_RS09625

98. isohexadecanoyl-Phosphatidylglycerophosphate phosphohydrolase, EC 3.1.3.27
   H2O + Phosphatidylglycerophosphate (14-methylpentadecanoyl, iso-C16) → Phosphatidylglycerol (14-methylpentadecanoyl, iso-C16) + phosphate  (cytoplasm)
   Genes: C7M33_RS04980

99. isoheptadecanoyl-glycerol-3-phosphate O-acyltransferase, EC 2.3.1.15
   Glycerol 3-phosphate + fa11coa, Iso-C17:0 CoA Isoheptadecanoyl-CoA → 1-isoheptadecanoyl-sn-glycerol 3-phosphate (15-methyl-hexadecanoyl, iso-C17) + CoA  (cytoplasm)
   Genes: WP_024272607.1 or (LPST_RS07405 and LPST_RS06535)

100. isoheptadecanoyl-1-acylglycerol-3-phosphate O-acyltransferase, EC 2.3.1.51
   1-isoheptadecanoyl-sn-glycerol 3-phosphate (15-methyl-hexadecanoyl, iso-C17) + fa11coa, Iso-C17:0 CoA Isoheptadecanoyl-CoA → CoA + 1,2-diisoheptadecanoyl-sn-glycerol 3-phosphate (15-methyl-hexadecanoyl, iso-C17)  (cytoplasm)
   Genes: LPST_RS08235 or C7M33_RS14935

101. isoheptadecanoyl-phosphatidate cytidylyltransferase, EC 2.7.7.41
   CTP + H+ + 1,2-diisoheptadecanoyl-sn-glycerol 3-phosphate (15-methyl-hexadecanoyl, iso-C17) → CDP-1,2-diisoheptadecanoylglycerol (15-methyl-hexadecanoyl, iso-C17) + Diphosphate  (cytoplasm)
   Genes: LPST_RS08185 or C7M33_RS14885

102. isoheptadecanoyl-CDPdiacylglycerolsn-glycerol-3-phosphate 3-phosphatidyltransferase, EC 2.7.8.5
   CDP-1,2-diisoheptadecanoylglycerol (15-methyl-hexadecanoyl, iso-C17) + Glycerol 3-phosphate → CMP + H+ + Phosphatidylglycerophosphate (15-methyl-hexadecanoyl, iso-C17)  (cytoplasm)
   Genes: pgsA or LPST_RS09625

103. isoheptadecanoyl-Phosphatidylglycerophosphate phosphohydrolase, EC 3.1.3.27
   H2O + Phosphatidylglycerophosphate (15-methyl-hexadecanoyl, iso-C17) → Phosphatidylglycerol (15-methyl-hexadecanoyl, iso-C17) + phosphate  (cytoplasm)
   Genes: C7M33_RS04980

104. isoheptadecanoyl-CDPdiacylglycerol-serine O-phosphatidyltransferase, EC 2.7.8.8
   CDP-1,2-diisoheptadecanoylglycerol (15-methyl-hexadecanoyl, iso-C17) + L-serine → CMP + H+ + Phosphatidylserine (15-methyl-hexadecanoyl, iso-C17)  (cytoplasm)

105. isoheptadecanoyl-phosphatidylserine decarboxylase, EC 4.1.1.65
   H+ + Phosphatidylserine (15-methyl-hexadecanoyl, iso-C17) → CO2 + Phosphatidylethanolamine (15-methyl-hexadecanoyl, iso-C17)  (cytoplasm)

106. glycerol-3-phosphate cytidylyltransferase, EC 2.7.7.39
   CTP + Glycerol 3-phosphate + H+ → CDPglycerol + Diphosphate  (cytoplasm)
   Genes: WP_013355381.1 or LPST_RS04775 or tagD or LPST_RS05070

107. Glycerol-3-Phosphate Dehydrogenase (NAD), EC 1.1.1.94
   Glycerol 3-phosphate + NAD+ ⇌ Dihydroxyacetone phosphate + H+ + NADH  (cytoplasm)
   Genes: LPST_RS02880 or LPST_RS02880

108. Acyl-CoA:glycerone-phosphate O-acyltransferase
   Acyl coenzyme A + Dihydroxyacetone phosphate ⇌ 1-acylglycerone 3-phosphate(2-) + CoA + H+  (cytoplasm)
   Genes: WP_013355769.1 or LPST_RS10540

109. glycerol-3-phosphate dehydrogenase (NADP), EC 1.1.1.94
   Glycerol 3-phosphate + NADP+ → Dihydroxyacetone phosphate + H+ + NADPH  (cytoplasm)
   Genes: LPST_RS02880 or LPST_RS02880

110. glycerol 3 phosphate oxidase, EC 1.1.3.21
   Glycerol 3-phosphate + O2 → Dihydroxyacetone phosphate + Hydrogen peroxide  (cytoplasm)
   Genes: glpO or LPST_RS01565

111. N-Acyl-L-amino-acid amidohydrolase
   N-Acyl-L-amino acid + H2O ⇌ R total + H+ + L-2-Amino acid  (cytoplasm)
   Genes: WP_013355580.1 or WP_003642132.1

112. apolipoprotein N acyl transferase, EC 2.3.1.-
   Acetyl-CoA + H2O + 2,3,4,5-Tetrahydrodipicolinate ⇌ N Acetyl L 2 amino 6 oxopimelate + CoA  (cytoplasm)
   Genes: 889932.4.1061.peg or 889932.4.2243.peg

113. CTP:D-fructose-6-phosphate 1-phosphotransferase
   CTP + D-Fructose 6-phosphate ⇌ CDP + D-Fructose 1,6-bisphosphate + H+  (cytoplasm)
   Genes: LPST_RS04040 or LPST_RS05450

114. diacylglycerol kinase (n-C12:0), EC 2.7.1.107
   1,2-Diacyl-sn-glycerol (didodecanoyl, n-C12:0) + ATP → ADP + H+ + 1,2-didodecanoyl-sn-glycerol 3-phosphate  (cytoplasm)
   Genes: WP_003640443.1 or LPST_RS07920 or C7M33_RS00470 or C7M33_RS11030

115. diacylglycerol kinase (n-C14:0), EC 2.7.1.107
   1,2-Diacyl-sn-glycerol (ditetradecanoyl, n-C14:0) + ATP → ADP + H+ + 1,2-ditetradecanoyl-sn-glycerol 3-phosphate  (cytoplasm)
   Genes: C7M33_RS11030 or C7M33_RS00470 or LPST_RS07920 or WP_003640443.1

116. diacylglycerol kinase (n-C14:1), EC 2.7.1.107
   1,2-Diacyl-sn-glycerol (ditetradec-7-enoyl, n-C14:1) + ATP → ADP + H+ + 1,2-ditetradec-7-enoyl-sn-glycerol 3-phosphate  (cytoplasm)
   Genes: WP_003640443.1 or LPST_RS07920 or C7M33_RS00470 or C7M33_RS11030

117. diacylglycerol kinase (n-C16:0), EC 2.7.1.107
   1,2-Diacyl-sn-glycerol (dihexadecanoyl, n-C16:0) + ATP → ADP + H+ + 1,2-dihexadecanoyl-sn-glycerol 3-phosphate  (cytoplasm)
   Genes: C7M33_RS11030 or C7M33_RS00470 or LPST_RS07920 or WP_003640443.1

118. diacylglycerol kinase (n-C16:1), EC 2.7.1.107
   1,2-Diacyl-sn-glycerol (dihexadec-9-enoyl, n-C16:1) + ATP → ADP + H+ + 1,2-dihexadec-9-enoyl-sn-glycerol 3-phosphate  (cytoplasm)
   Genes: LPST_RS07920 or WP_003640443.1 or C7M33_RS11030 or C7M33_RS00470

119. diacylglycerol kinase (n-C18:0), EC 2.7.1.107
   1,2-Diacyl-sn-glycerol (dioctadecanoyl, n-C18:0) + ATP → ADP + H+ + 1,2-dioctadecanoyl-sn-glycerol 3-phosphate  (cytoplasm)
   Genes: LPST_RS07920 or WP_003640443.1 or C7M33_RS11030 or C7M33_RS00470

120. diacylglycerol kinase (n-C18:1), EC 2.7.1.107
   1,2-Diacyl-sn-glycerol (dioctadec-11-enoyl, n-C18:1) + ATP → ADP + H+ + 1,2-dioctadec-11-enoyl-sn-glycerol 3-phosphate  (cytoplasm)
   Genes: WP_003640443.1 or LPST_RS07920 or C7M33_RS00470 or C7M33_RS11030

121. Ethanolamine-Phosphate Cytidylyltransferase, EC 2.7.7.14
   (2-Aminoethyl)phosphonate + CTP + H+ → CMP-2-aminoethylphosphonate + Diphosphate  (cytoplasm)
   Genes: LPST_RS06120

122. Glycerophosphodiester Phosphodiesterase (Glycerophosphocholine), EC 3.1.4.2, 3.1.4.46
   sn-Glycero-3-phosphocholine + H2O → Choline + Glycerol 3-phosphate + H+  (cytoplasm)
   Genes: WP_011101356.1 or WP_003644307.1 or LPST_RS09830 or LPST_RS05445 or C7M33_RS02010 or C7M33_RS01385 or LPST_RS06310 or LPST_RS10695

123. Choline dehydrogenase (NADP)
   Choline + NADP+ ⇌ betaine aldehyde + H+ + NADPH  (cytoplasm)
   Genes: WP_003640400.1 or WP_013355101.1 or WP_003640388.1 or LPST_RS01380 or C7M33_RS01395 or LPST_RS12595 or C7M33_RS09815 or LPST_RS15000 or WP_033099008.1 or LPST_RS06680 or LPST_RS11855

124. Choline Kinase, EC 2.7.1.32
   ATP + Choline → ADP + choline phosphate(1-) + H+  (cytoplasm)
   Genes: LPST_RS06980 or mvk

125. anteisoheptadecanoyl-Diacylglycerol kinase, EC 2.7.1.107
   1,2-Dianteisoheptadecanoyl-sn-glycerol + ATP → ADP + H+ + 1,2-dianteisoheptadecanoyl-sn-glycerol 3-phosphate (14-methyl-hexadecanoyl, anteiso-C17)  (cytoplasm)
   Genes: WP_003640443.1 or LPST_RS07920 or C7M33_RS00470 or C7M33_RS11030

126. anteisopentadecanoyl-Diacylglycerol kinase, EC 2.7.1.107
   1,2-Dianteisopentadecanoyl-sn-glycerol + ATP → ADP + H+ + 1,2-dianteisopentadecanoyl-sn-glycerol 3-phosphate (12-methyl-tetradecanoyl, anteiso-C15)  (cytoplasm)
   Genes: C7M33_RS00470 or C7M33_RS11030 or WP_003640443.1 or LPST_RS07920

127. isoheptadecanoyl-Diacylglycerol kinase, EC 2.7.1.107
   1,2-Diisoheptadecanoyl-sn-glycerol + ATP → ADP + H+ + 1,2-diisoheptadecanoyl-sn-glycerol 3-phosphate (15-methyl-hexadecanoyl, iso-C17)  (cytoplasm)
   Genes: C7M33_RS11030 or C7M33_RS00470 or LPST_RS07920 or WP_003640443.1

128. isohexadecanoyl-Diacylglycerol kinase, EC 2.7.1.107
   1,2-Diisohexadecanoyl-sn-glycerol + ATP → ADP + H+ + 1,2-diisohexadecanoyl-sn-glycerol 3-phosphate (14-methyl-pentadecanoyl, iso-C16)  (cytoplasm)
   Genes: LPST_RS07920 or WP_003640443.1 or C7M33_RS11030 or C7M33_RS00470

129. isopentadecanoyl-Diacylglycerol kinase, EC 2.7.1.107
   1,2-Diisopentadecanoyl-sn-glycerol + ATP → ADP + H+ + 1,2-diisopentadecanoyl-sn-glycerol 3-phosphate (13-methyl-tetradecanoyl, iso-C15)  (cytoplasm)
   Genes: LPST_RS07920 or WP_003640443.1 or C7M33_RS11030 or C7M33_RS00470

130. isotetradecanoyl-Diacylglycerol kinase, EC 2.7.1.107
   1,2-Diisotetradecanoyl-sn-glycerol + ATP → ADP + H+ + 1,2-diisotetradecanoyl-sn-glycerol 3-phosphate (12-methyl-tridecanoyl, iso-C14)  (cytoplasm)
   Genes: LPST_RS07920 or WP_003640443.1 or C7M33_RS11030 or C7M33_RS00470

131. Lysolecithin 2,3-acylmutase
   2-Acyl-Sn-Glycero-3-Phosphocholine ⇌ lysophosphatidylcholine  (cytoplasm)
   Genes: glmM or LPST_RS03190

132. Lysophospholipase L1 (2-acylglycerophosphoethanolamine, n-C12:0), EC 3.1.1.5
   1-Acyl-sn-glycero-3-phosphoethanolamine (n-C12:0) + H2O → laurate + sn-Glycero-3-phosphoethanolamine + H+  (cytoplasm)
   Genes: LPST_RS12195

133. Glycerophosphodiester phosphodiesterase (Glycerophosphoethanolamine), EC 3.1.4.46
   sn-Glycero-3-phosphoethanolamine + H2O → Ethanolamine + Glycerol 3-phosphate + H+  (cytoplasm)
   Genes: LPST_RS05445 or LPST_RS09830 or WP_003644307.1 or WP_011101356.1 or LPST_RS10695 or C7M33_RS01385 or LPST_RS06310 or C7M33_RS02010

134. Lysophospholipase L1 (2-acylglycerophosphoethanolamine, n-C14:0), EC 3.1.1.5
   1-Acyl-sn-glycero-3-phosphoethanolamine (n-C14:0) + H2O → sn-Glycero-3-phosphoethanolamine + H+ + tetradecanoate (n-C14:0)  (cytoplasm)
   Genes: LPST_RS12195

135. Lysophospholipase L1 (2-acylglycerophosphoethanolamine, n-C14:1), EC 3.1.1.5
   1-Acyl-sn-glycero-3-phosphoethanolamine (n-C14:1) + H2O → sn-Glycero-3-phosphoethanolamine + H+ + tetradecenoate (n-C14:1)  (cytoplasm)
   Genes: LPST_RS12195

136. Lysophospholipase L1 (2-acylglycerophosphoethanolamine, n-C16:0), EC 3.1.1.5
   1-Acyl-sn-glycero-3-phosphoethanolamine (n-C16:0) + H2O → sn-Glycero-3-phosphoethanolamine + H+ + Hexadecanoate (n-C16:0)  (cytoplasm)
   Genes: LPST_RS12195

137. Lysophospholipase L1 (2-acylglycerophosphoethanolamine, n-C16:1), EC 3.1.1.5
   1-Acyl-sn-glycero-3-phosphoethanolamine (n-C16:1) + H2O → sn-Glycero-3-phosphoethanolamine + H+ + Hexadecenoate (n-C16:1)  (cytoplasm)
   Genes: LPST_RS12195

138. Lysophospholipase L1 (2-acylglycerophosphoethanolamine, n-C18:0), EC 3.1.1.5
   1-Acyl-sn-glycero-3-phosphoethanolamine (n-C18:0) + H2O → sn-Glycero-3-phosphoethanolamine + H+ + octadecanoate (n-C18:0)  (cytoplasm)
   Genes: LPST_RS12195

139. Lysophospholipase L1 (2-acylglycerophosphoethanolamine, n-C18:1), EC 3.1.1.5
   1-Acyl-sn-glycero-3-phosphoethanolamine (n-C18:1) + H2O → sn-Glycero-3-phosphoethanolamine + H+ + octadecenoate (n-C18:1)  (cytoplasm)
   Genes: LPST_RS12195

140. Lysophospholipase L1 (2-acylglycerophosphoglycerol, n-C12:0), EC 3.1.1.5
   1-Acyl-sn-glycero-3-phosphoglycerol (n-C12:0) + H2O → laurate + Glycerophosphoglycerol + H+  (cytoplasm)
   Genes: LPST_RS12195

141. Glycerophosphodiester phosphodiesterase (Glycerophosphoglycerol), EC 3.1.4.46
   Glycerophosphoglycerol + H2O → Glycerol 3-phosphate + Glycerol + H+  (cytoplasm)
   Genes: WP_003644307.1 or LPST_RS09830 or LPST_RS05445 or WP_011101356.1 or LPST_RS10695 or C7M33_RS02010 or C7M33_RS01385 or LPST_RS06310

142. Lysophospholipase L1 (2-acylglycerophosphoglycerol, n-C14:0), EC 3.1.1.5
   1-Acyl-sn-glycero-3-phosphoglycerol (n-C14:0) + H2O → Glycerophosphoglycerol + H+ + tetradecanoate (n-C14:0)  (cytoplasm)
   Genes: LPST_RS12195

143. Lysophospholipase L1 (2-acylglycerophosphoglycerol, n-C14:1), EC 3.1.1.5
   1-Acyl-sn-glycero-3-phosphoglycerol (n-C14:1) + H2O → Glycerophosphoglycerol + H+ + tetradecenoate (n-C14:1)  (cytoplasm)
   Genes: LPST_RS12195

144. Lysophospholipase L1 (2-acylglycerophosphoglycerol, n-C16:0), EC 3.1.1.5
   1-Acyl-sn-glycero-3-phosphoglycerol (n-C16:0) + H2O → Glycerophosphoglycerol + H+ + Hexadecanoate (n-C16:0)  (cytoplasm)
   Genes: LPST_RS12195

145. Lysophospholipase L1 (2-acylglycerophosphoglycerol, n-C16:1), EC 3.1.1.5
   1-Acyl-sn-glycero-3-phosphoglycerol (n-C16:1) + H2O → Glycerophosphoglycerol + H+ + Hexadecenoate (n-C16:1)  (cytoplasm)
   Genes: LPST_RS12195

146. Lysophospholipase L1 (2-acylglycerophosphoglycerol, n-C18:0), EC 3.1.1.5
   1-Acyl-sn-glycero-3-phosphoglycerol (n-C18:0) + H2O → Glycerophosphoglycerol + H+ + octadecanoate (n-C18:0)  (cytoplasm)
   Genes: LPST_RS12195

147. Lysophospholipase L1 (2-acylglycerophosphoglycerol, n-C18:1), EC 3.1.1.5
   1-Acyl-sn-glycero-3-phosphoglycerol (n-C18:1) + H2O → Glycerophosphoglycerol + H+ + octadecenoate (n-C18:1)  (cytoplasm)
   Genes: LPST_RS12195

148. Lysophospholipase L2 (2-acylglycerophosphotidate, n-C12:0), EC 3.1.1.5
   2-dodecanoyl-sn-glycerol 3-phosphate + H2O → laurate + Glycerol 3-phosphate + 2 H+  (cytoplasm)
   Genes: LPST_RS12195

149. Lysophospholipase L2 (2-acylglycerophosphotidate, n-C14:0), EC 3.1.1.5
   2-tetradecanoyl-sn-glycerol 3-phosphate + H2O → Glycerol 3-phosphate + 2 H+ + tetradecanoate (n-C14:0)  (cytoplasm)
   Genes: LPST_RS12195

150. Lysophospholipase L2 (2-acylglycerophosphotidate, n-C14:1), EC 3.1.1.5
   2-tetradec-7-enoyl-sn-glycerol 3-phosphate + H2O → Glycerol 3-phosphate + 2 H+ + tetradecenoate (n-C14:1)  (cytoplasm)
   Genes: LPST_RS12195

151. Lysophospholipase L2 (2-acylglycerophosphotidate, n-C16:0), EC 3.1.1.5
   2-hexadecanoyl-sn-glycerol 3-phosphate + H2O → Glycerol 3-phosphate + 2 H+ + Hexadecanoate (n-C16:0)  (cytoplasm)
   Genes: LPST_RS12195

152. Lysophospholipase L2 (2-acylglycerophosphotidate, n-C16:1), EC 3.1.1.5
   2-hexadec-9-enoyl-sn-glycerol 3-phosphate + H2O → Glycerol 3-phosphate + 2 H+ + Hexadecenoate (n-C16:1)  (cytoplasm)
   Genes: LPST_RS12195

153. Lysophospholipase L2 (2-acylglycerophosphotidate, n-C18:0), EC 3.1.1.5
   2-octadecanoyl-sn-glycerol 3-phosphate + H2O → Glycerol 3-phosphate + 2 H+ + octadecanoate (n-C18:0)  (cytoplasm)
   Genes: LPST_RS12195

154. Lysophospholipase L2 (2-acylglycerophosphotidate, n-C18:1), EC 3.1.1.5
   2-octadec-11-enoyl-sn-glycerol 3-phosphate + H2O → Glycerol 3-phosphate + 2 H+ + octadecenoate (n-C18:1)  (cytoplasm)
   Genes: LPST_RS12195

155. Lysophospholipase L2 (2-acylglycerophosphoethanolamine, n-C12:0), EC 3.1.1.5
   2-Acyl-sn-glycero-3-phosphoethanolamine (n-C12:0) + H2O → laurate + sn-Glycero-3-phosphoethanolamine + H+  (cytoplasm)
   Genes: LPST_RS12195

156. Lysophospholipase L2 (2-acylglycerophosphoethanolamine, n-C14:0), EC 3.1.1.5
   2-Acyl-sn-glycero-3-phosphoethanolamine (n-C14:0) + H2O → sn-Glycero-3-phosphoethanolamine + H+ + tetradecanoate (n-C14:0)  (cytoplasm)
   Genes: LPST_RS12195

157. Lysophospholipase L2 (2-acylglycerophosphoethanolamine, n-C14:1), EC 3.1.1.5
   2-Acyl-sn-glycero-3-phosphoethanolamine (n-C14:1) + H2O → sn-Glycero-3-phosphoethanolamine + H+ + tetradecenoate (n-C14:1)  (cytoplasm)
   Genes: LPST_RS12195

158. Lysophospholipase L2 (2-acylglycerophosphoethanolamine, n-C16:0), EC 3.1.1.5
   2-Acyl-sn-glycero-3-phosphoethanolamine (n-C16:0) + H2O → sn-Glycero-3-phosphoethanolamine + H+ + Hexadecanoate (n-C16:0)  (cytoplasm)
   Genes: LPST_RS12195

159. Lysophospholipase L2 (2-acylglycerophosphoethanolamine, n-C16:1), EC 3.1.1.5
   2-Acyl-sn-glycero-3-phosphoethanolamine (n-C16:1) + H2O → sn-Glycero-3-phosphoethanolamine + H+ + Hexadecenoate (n-C16:1)  (cytoplasm)
   Genes: LPST_RS12195

160. Lysophospholipase L2 (2-acylglycerophosphoethanolamine, n-C18:0), EC 3.1.1.5
   2-Acyl-sn-glycero-3-phosphoethanolamine (n-C18:0) + H2O → sn-Glycero-3-phosphoethanolamine + H+ + octadecanoate (n-C18:0)  (cytoplasm)
   Genes: LPST_RS12195

161. Lysophospholipase L2 (2-acylglycerophosphoethanolamine, n-C18:1), EC 3.1.1.5
   2-Acyl-sn-glycero-3-phosphoethanolamine (n-C18:1) + H2O → sn-Glycero-3-phosphoethanolamine + H+ + octadecenoate (n-C18:1)  (cytoplasm)
   Genes: LPST_RS12195

162. Lysophospholipase L2 (2-acylglycerophosphoglycerol, n-C12:0), EC 3.1.1.5
   2-Acyl-sn-glycero-3-phosphoglycerol (n-C12:0) + H2O → laurate + Glycerophosphoglycerol + H+  (cytoplasm)
   Genes: LPST_RS12195

163. Lysophospholipase L2 (2-acylglycerophosphoglycerol, n-C14:0), EC 3.1.1.5
   2-Acyl-sn-glycero-3-phosphoglycerol (n-C14:0) + H2O → Glycerophosphoglycerol + H+ + tetradecanoate (n-C14:0)  (cytoplasm)
   Genes: LPST_RS12195

164. Lysophospholipase L2 (2-acylglycerophosphoglycerol, n-C14:1), EC 3.1.1.5
   2-Acyl-sn-glycero-3-phosphoglycerol (n-C14:1) + H2O → Glycerophosphoglycerol + H+ + tetradecenoate (n-C14:1)  (cytoplasm)
   Genes: LPST_RS12195

165. Lysophospholipase L2 (2-acylglycerophosphoglycerol, n-C16:0), EC 3.1.1.5
   2-Acyl-sn-glycero-3-phosphoglycerol (n-C16:0) + H2O → Glycerophosphoglycerol + H+ + Hexadecanoate (n-C16:0)  (cytoplasm)
   Genes: LPST_RS12195

166. Lysophospholipase L2 (2-acylglycerophosphoglycerol, n-C16:1), EC 3.1.1.5
   2-Acyl-sn-glycero-3-phosphoglycerol (n-C16:1) + H2O → Glycerophosphoglycerol + H+ + Hexadecenoate (n-C16:1)  (cytoplasm)
   Genes: LPST_RS12195

167. Lysophospholipase L2 (2-acylglycerophosphoglycerol, n-C18:0), EC 3.1.1.5
   2-Acyl-sn-glycero-3-phosphoglycerol (n-C18:0) + H2O → Glycerophosphoglycerol + H+ + octadecanoate (n-C18:0)  (cytoplasm)
   Genes: LPST_RS12195

168. Lysophospholipase L2 (2-acylglycerophosphoglycerol, n-C18:1), EC 3.1.1.5
   2-Acyl-sn-glycero-3-phosphoglycerol (n-C18:1) + H2O → Glycerophosphoglycerol + H+ + octadecenoate (n-C18:1)  (cytoplasm)
   Genes: LPST_RS12195

169. CTP:N-methylethanolamine-phosphate cytidylyltransferase
   N-methylethanolaminium phosphate(1-) + CTP + H+ ⇌ CDP-N-methylethanolamine + Diphosphate  (cytoplasm)
   Genes: WP_003644410.1 or LPST_RS07315

170. Serine-phosphoethanolamine ethanolaminephosphohydrolase
   H2O + Serine phosphoethanolamine ⇌ O-phosphonatoethanaminium(1-) + H+ + L-serine  (cytoplasm)
   Genes: LPST_RS13420 or C7M33_RS04640

171. Phosphoethanolamine Cytidyltransferase, EC 2.7.7.14
   CTP + O-phosphonatoethanaminium(1-) + H+ → CDP-ethanolamine(1-) + Diphosphate  (cytoplasm)
   Genes: LPST_RS06120

172. Alkyl Acylglycerol Phosphoethanolamine Transferase
   1-alkyl 2-acylglycerol + CDP-ethanolamine(1-) + H+ → 1-alkyl 2-acylglycerol 3-phosphoethanolamine + CMP + H2O  (cytoplasm)
   Genes: LPST_RS09070 or WP_003640859.1

Subsystem: Glycerophospholipid metabolism